485.9947 (emmamglass/PATHGENN), a genome-scale metabolic model of Neisseria gonorrhoeae: subsystems with one or two reactions
The model file names no subsystems; reactions are grouped by the subsystem or pathway that their identifiers have in BiGG, VMH, KEGG or MetaCyc, so a group may be only a fragment of its pathway.
Gene identifiers with a prefix, such as ngk:NGK_1582, appear to be sequence matches in KEGG and can belong to other species.

1. rxn07573, EC 1.1.1.-
   3-Oxostearoyl-CoA + NADPH + H+ ⇌ 3-Hydroxystearoyl-CoA + NADP  (cytosol)
   Genes: ngk:NGK_1582 or ngo:NGO2163 or pms:KNP414_06812
Subsystem: Biosynthesis of unsaturated fatty acids

1. Reduced Ferredoxin:Acetylene Oxidoreductase (Atp-Hydrolysing), EC 1.18.6.1
   Ethyne + H2O + ATP + H+ + Reducedferredoxin ⇌ Ethylene + ADP + Phosphate + Oxidizedferredoxin  (cytosol)
   Genes: fpla:A4U99_06700 or mmq:MmarC5_1528
2. cis-3-Chloro-2-propene-1-ol:NAD+ oxidoreductase, EC 1.1.1.1
   cis-3-Chloro-2-propene-1-ol + NAD ⇌ cis-3-Chloroallyl aldehyde + NADH + H+  (cytosol)
   Genes: kpn:KPN_pKPN5p08257 or ngk:NGK_1317 or ngo:NGO1442 or nmz:NMBNZ0533_1293 or std:SPPN_10495
Subsystem: Chloroalkane and chloroalkene degradation

1. GALU, EC 2.7.7.9
   UTP + Glucose-1-phosphate ⇌ UDP-glucose + PPi  (cytosol)
   Genes: ngo:NGO0220
2. D-Altronate:NAD+ 3-oxidoreductase, EC 1.1.1.58
   D-Altronate + NAD ⇌ D-Tagaturonate + NADH + H+  (cytosol)
   Genes: sbu:SpiBuddy_3010
Subsystem: Pentose and glucuronate interconversions

1. Carbonic acid hydro-lyase, EC 4.2.1.1
   H+ + H2CO3 ⇌ H2O + CO2  (cytosol)
   Genes: ngo:NGO0574 or ngk:NGK_2541
Subsystem: cyanate degradation

1. Cmp-3-Deoxy-D-Manno-Oct-2-Ulosonate:(Kdo)2-Lipid Iva 3-Deoxy-D-Manno-Oct-2-Ulosonate Transferase [(2->8) Glycosidic Bond-Forming], EC 2.4.99.14
   CMP-KDO + kdo2-lipid iva ⇌ Kdo3-lipid IVA + CMP + H+  (cytosol)
   Genes: hor:Hore_18890 or ngk:NGK_2338
Subsystem: Kdo transfer to lipid IVA III (Chlamydia)

1. Phosphatidylglycerol:Membrane-Derived-Oligosaccharide-D-Glucose Glycerophosphotransferase, EC 2.7.8.20
   Phosphatidylglycerol + Diglucosyl-diacylglycerol ⇌ Glycerophosphoglycoglycerolipid + 1,2-Diacyl-sn-glycerol  (cytosol)
   Genes: hsd:SD1D_2114 or rxy:Rxyl_0854
2. ATP:1,2-diacylglycerol 3-phosphotransferase, EC 2.7.1.107
   ATP + 1,2-Diacyl-sn-glycerol ⇌ 1,2-diacyl-sn-glycerol 3-phosphate + ADP + H+  (cytosol)
   Genes: apr:Apre_0330 or ngk:NGK_0296
Subsystem: Glycerolipid metabolism

1. Glu-Trna(Gln):L-Glutamine Amido-Ligase(Adp-Forming), EC 6.3.5.7
   Glu-tRNA(Gln) + H2O + ATP + L-Glutamine ⇌ Gln-tRNA(Gln) + ADP + Phosphate + L-Glutamate + H+  (cytosol)
   Genes: ngo:NGO0662 or ngo:NGO0660 or ngo:NGO0663
2. Asp-tRNA(Asn):L-glutamine amido-ligase (ADP-forming), EC 6.3.5.6
   Asn-tRNA(Asn) + ADP + Phosphate + L-Glutamate + 2 H+ ⇌ Asp-tRNA(Asn) + H2O + ATP + L-Glutamine  (cytosol)
   Genes: ngo:NGO0662 or ngo:NGO0660 or ngo:NGO0663
Subsystem: Aminoacyl-tRNA biosynthesis

1. 2-Oxoglutarate dehydrogenase complex, EC 1.2.1.M9, 1.2.4.2, 1.8.1.4
   NAD + CoA + 2-Oxoglutarate ⇌ NADH + CO2 + Succinyl-CoA  (cytosol)
   Genes: ngo:NGO0916 or ngk:NGK_0874 or ngk:NGK_0885 or ngo:NGO0562 or ngk:NGK_0882
Subsystem: superpathway of cytosolic glycolysis (plants), pyruvate dehydrogenase and TCA cycle

1. Sulfatide sulfohydrolase, EC 3.1.6.1, 3.1.6.8
   Sulfatide + H2O ⇌ Sulfate + H+ + Cerebroside  (cytosol)
   Genes: pcay:FRD00_07775
2. Acylneuraminyl hydrolase, EC 3.2.1.18
   Cerebroside + 5-acetamido-3,5-dideoxy-D-glycero-beta-D-galacto-non-2-ulopyranosonate ⇌ GM4 + H2O  (cytosol)
   Genes: fcl:A4G17_07460
Subsystem: Sphingolipid metabolism

1. ATP:molybdopterin adenylyltransferase, EC 2.7.7.75
   Molybdopterin + ATP ⇌ 5'-O-{[({[(5aR,8R,9aR)-2-amino-4-oxo-6-sulfanyl-7-sulfido-3,5,5a,8,9a,10-hexahydro-4H-pyrano[3,2-g]pteridin-8-yl]methoxy}phosphinato)oxy]phosphinato}adenosine + PPi  (cytosol)
   Genes: rpne:NCTC8284_03738
2. Adenylyl-Molybdopterin:Molybdate Molybdate Transferase (Amp-Forming), EC 2.10.1.1
   Molybdate + 5'-O-{[({[(5aR,8R,9aR)-2-amino-4-oxo-6-sulfanyl-7-sulfido-3,5,5a,8,9a,10-hexahydro-4H-pyrano[3,2-g]pteridin-8-yl]methoxy}phosphinato)oxy]phosphinato}adenosine + H+ ⇌ Mo-molybdopterin + H2O + AMP  (cytosol)
   Genes: iva:Isova_2221 or jlv:G3257_23770 or aai:AARI_04680
Subsystem: molybdenum cofactor biosynthesis

1. D-Arabinose-5-Phosphate Aldose-Ketose-Isomerase, EC 5.3.1.13
   D-Ribulose5-phosphate ⇌ D-Arabinose5-phosphate  (cytosol)
   Genes: ngk:NGK_1912
Subsystem: superpathway of (Kdo)2-lipid A biosynthesis

1. N-Acetyl-D-galactosaminyl-(N-acetylneuraminyl)-D-galactosyl-D- glucosylceramide N-acetylhexosaminohydrolase, EC 3.2.1.52
   GM2 + H2O ⇌ N-Acetyl-beta-D-galactosamine + GM3  (cytosol)
   Genes: fls:GLV81_17580 or gdj:Gdia_1396
Subsystem: Glycosphingolipid biosynthesis - ganglio series

1. Pyruvate Dehydrogenase, EC 1.2.1.-, 1.2.1.M10, 1.2.4.1
   NAD + CoA + Pyruvate ⇌ NADH + CO2 + Acetyl-CoA  (cytosol)
   Genes: ngk:NGK_1360 or ngo:NGO0565 or ngk:NGK_0874 or ngk:NGK_0885 or ngo:NGO0562
Subsystem: pyruvate fermentation to acetate and lactate I

1. 5-fluoromuconolactone lactonohydrolase, EC 3.1.1.45
   5-Fluoromuconolactone + H2O ⇌ F- + 2 H+ + Maleylacetate  (cytosol)
   Genes: xba:C7S18_18470 or pkd:F8A10_09165
2. 4-fluoromuconolactone lactonohydrolase, EC 3.1.1.45
   4-Fluoromuconolactone + H2O ⇌ 2 H+ + F- + Maleylacetate  (cytosol)
   Genes: xba:C7S18_18470 or pkd:F8A10_09165
Subsystem: Fluorobenzoate degradation

1. 4-epimerase, EC 5.1.3.2
   UDP-glucose ⇌ UDP-galactose  (cytosol)
   Genes: ngo:NGO1896 or fbt:D770_06270 or nmz:NMBNZ0533_0083
Subsystem: Galactose metabolism

1. O3-Acetyl-L-serine acetate-lyase (adding hydrogen sulfide), EC 2.5.1.47
   Selenide + O-Acetyl-L-serine ⇌ Selenocysteine + Acetate  (cytosol)
   Genes: pfla:Pflav_073950 or salo:EF888_15515 or ngk:NGK_0494
Subsystem: superpathway of seleno-compound metabolism

1. octanoyl-[acp]:protein N6-octanoyltransferase, EC 2.3.1.181
   Apoprotein + Octanoyl-ACP ⇌ Protein N6-(octanoyl)lysine + H+ + ACP  (cytosol)
   Genes: ngk:NGK_1020
Subsystem: Lipoic acid metabolism

1. R09265, EC 4.2.1.-
   7,9,12-Octaketide intermediate 2 ⇌ 7,9,12-Octaketide intermediate 3 + 2 H2O  (cytosol)
   Genes: cai:Caci_3550
Subsystem: Biosynthesis of type II polyketide backbone

1. FMNH2:NAD+ oxidoreductase, EC 1.5.1.-, 1.5.1.29, 1.5.1.39
   NAD + FMNH2 ⇌ NADH + FMN + H+  (cytosol)
   Genes: lje:BUE77_07795 or ngo:NGO0059
Subsystem: Butirosin and neomycin biosynthesis

1. Itaconate--CoA ligase (ADP-forming), EC 6.2.1.5
   Itaconate + ATP + CoA ⇌ Itaconyl-CoA + ADP + Phosphate  (cytosol)
   Genes: ngk:NGK_0887 or ngo:NGO0912
Subsystem: C5-Branched dibasic acid metabolism

1. 4-isopropenyl-7-methyloxepan-2-one lactonohydrolase, EC 3.1.1.83
   (4S,7R)-4-Isopropenyl-7-methyl-2-oxo-oxepanone + H2O → (3S)-6-Hydroxy-3-isopropenyl-heptanoate + H+  (cytosol)
   Genes: lmoi:VV02_08280
2. Perillyl-alcohol:NAD+ oxidoreductase, EC 1.1.1.144
   Perillyl alcohol + NAD ⇌ Perillaldehyde + NADH + H+  (cytosol)
   Genes: ag:AAC25032
Subsystem: Limonene and pinene degradation

1. epsilon-Caprolactone lactonohydrolase, EC 3.1.1.-, 3.1.1.17
   2-Oxepanone + H2O → 6-Hydroxyhexanoate + H+  (cytosol)
   Genes: lmoi:VV02_08280
Subsystem: Caprolactam degradation

1. glutarate-semialdehyde:NAD+ oxidoreductase, EC 1.2.1.20
   5-Oxopentanoate + H2O + NAD ⇌ Glutarate + NADH + 2 H+  (cytosol)
   Genes: ngo:NGO1061
Subsystem: Lysine degradation

1. Transketolase, Putative, EC 2.2.1.1
   D-fructose-6-phosphate + Glyceraldehyde3-phosphate ⇌ D-Xylulose5-phosphate + D-Erythrose4-phosphate  (cytosol)
   Genes: ngo:NGO1028
2. Sedoheptulose 1,7-Bisphosphate D-Glyceraldehyde-3-Phosphate-Lyase, EC 4.1.2.-, 4.1.2.13
   Glycerone-phosphate + D-Erythrose4-phosphate ⇌ Sedoheptulose 1,7-bisphosphate  (cytosol)
   Genes: ngo:NGO0034
Subsystem: Carbon fixation in photosynthetic organisms

1. ALAR, EC 5.1.1.1
   L-Alanine ⇌ D-Alanine  (cytosol)
   Genes: ngk:NGK_1514
2. ALAALAr, EC 6.3.2.4
   2 D-Alanine + ATP → ADP + Phosphate + H+ + Ala-Ala  (cytosol)
   Genes: ngo:NGO1531 or gme:Gmet_0415
Subsystem: D-Alanine metabolism

1. 1D-myo-Inositol 1-phosphate phosphohydrolase, EC 3.1.3.25
   Inositol 1-phosphate + H2O → L-Inositol + Phosphate  (cytosol)
   Genes: ngo:NGO2161 or ngk:NGK_1235
2. 1D-myo-Inositol 4-phosphate phosphohydrolase, EC 3.1.3.25
   Inositol 4-phosphate + H2O → Phosphate + L-Inositol  (cytosol)
   Genes: ngo:NGO2161 or ngk:NGK_1235
Subsystem: Inositol phosphate metabolism

1. Atech2, EC 4.2.1.119, 4.2.1.17, 4.2.1.55
   3-Hydroxybutanoyl-CoA ⇌ H2O + Crotonyl-CoA  (cytosol)
   Genes: dex:HWD60_13890
Subsystem: unsaturated, even numbered fatty acid beta-oxidation

1. Alcohol:Nad+ Oxidoreductase, EC 1.1.1.1
   (2-Naphthyl)methanol + NAD ⇌ 2-Naphthaldehyde + NADH + H+  (cytosol)
   Genes: kpn:KPN_pKPN5p08257 or ngk:NGK_1317 or ngo:NGO1442 or nmz:NMBNZ0533_1293 or std:SPPN_10495
2. 1-Hydroxymethylnaphthalene:Nad+ Oxidoreductase, EC 1.1.1.1
   1-Naphthalenemethanol + NAD ⇌ 1-Naphthaldehyde + NADH + H+  (cytosol)
   Genes: kpn:KPN_pKPN5p08257 or ngk:NGK_1317 or ngo:NGO1442 or nmz:NMBNZ0533_1293 or std:SPPN_10495
Subsystem: Naphthalene degradation

1. Retinol Dehydrogenase, EC 1.1.1.1, 1.1.1.105
   Retinol + NAD ⇌ Retinal + NADH + H+  (cytosol)
   Genes: kpn:KPN_pKPN5p08257 or ngk:NGK_1317 or ngo:NGO1442 or nmz:NMBNZ0533_1293 or std:SPPN_10495
Subsystem: Retinol metabolism

1. Udp-N-Acetyl-D-Glucosamine:Undecaprenyl-Phosphate N-Acetyl-D-Glucosamine Phosphotransferase, EC 2.7.8.33
   UDP-N-acetylglucosamine + Undecaprenylphosphate ⇌ Undecaprenyl diphospho N-acetyl-glucosamine + UMP  (cytosol)
   Genes: gur:Gura_3046
Subsystem: enterobacterial common antigen biosynthesis

1. (R,R)-Butane-2,3-diol:NAD+ oxidoreductase, EC 1.1.1.4
   BDOH + NAD ⇌ ACTN + NADH + H+  (cytosol)
   Genes: ngo:NGO0186
2. (R)-Acetoin:NAD+ oxidoreductase, EC 1.1.1.303
   (-)-acetoin + NAD ⇌ DTYL + NADH + H+  (cytosol)
   Genes: ngo:NGO0186
Subsystem: Butanoate metabolism

1. Glutathione: 15-HPETE oxidoreductase, EC 1.11.1.9
   15(S)-HPETE + 2 GSH → Oxidized glutathione + 15(S)-HETE + H2O  (cytosol)
   Genes: oih:OB0570
2. Glutathione: 5-HPETE oxidoreductase, EC 1.11.1.9
   5(S)-HPETE + 2 GSH → 5-HETE + H2O + Oxidized glutathione  (cytosol)
   Genes: oih:OB0570
Subsystem: Arachidonic acid metabolism

1. Phosphoenolpyruvate:glycerone phosphotransferase, EC 2.7.1.121
   Glycerone + Phosphoenolpyruvate → Pyruvate + Glycerone-phosphate  (cytosol)
   Genes: cqf:GBG65_15510
Subsystem: glycerol degradation V

1. Estrone 3-sulfate sulfohydrolase, EC 3.1.6.1, 3.1.6.2
   Estrone 3-sulfate + H2O → Estrone + Sulfate + H+  (cytosol)
   Genes: pcay:FRD00_07775
Subsystem: Steroid hormone biosynthesis

1. Plasmanylcholine 2-acylhydrolase, EC 3.1.1.4
   1-Radyl-2-acyl-sn-glycero-3-phosphocholine + H2O ⇌ 1-Alkyl-sn-glycero-3-phosphocholine + Carboxylic acid + H+  (cytosol)
   Genes: ngk:NGK_1764
2. Plasmenylethanolamine 2-acylhydrolase, EC 3.1.1.4
   Plasmenylethanolamine + H2O ⇌ 1-Alkenylglycerophosphoethanolamine + Carboxylic acid + H+  (cytosol)
   Genes: ngk:NGK_1764
Subsystem: Ether lipid metabolism

1. rxn42091_c
   2 N5-formyl-N5-hydroxy-L-ornithine + 11 ATP + L-Glutamate + L-Lysine + L-Arginine + 2 L-Serine + L-Tyrosine + 2 L-Threonine + L-2,4-Diaminobutyrate ⇌ ferribactin + H2O + 11 PPi + 11 AMP + 22 H+  (cytosol)
2. RXN-11126
   2 N5-formyl-N5-hydroxy-L-ornithine + L-Glutamate + L-Lysine + L-Arginine + 2 L-Serine + L-Tyrosine + 2 L-Threonine + L-2,4-Diaminobutyrate ⇌ ferribactin + 12 H2O  (cytosol)
Subsystem: pyoverdine I biosynthesis

1. L-Aspartate-4-Semialdehyde Hydro-Lyase (Adding Pyruvate And Cyclizing), EC 4.2.1.52
   Pyruvate + L-Aspartate4-semialdehyde → Dihydrodipicolinate + 2 H2O + H+  (cytosol)
Subsystem: L-lysine biosynthesis I

1. rxn41427_c, EC 2.8.1.m
   2 Reduced-ferredoxins + 3 H+ + H2S + L-Aspartate4-semialdehyde ⇌ 2 Oxidized-ferredoxins + H2O + Homocysteine  (cytosol)
Subsystem: L-methionine biosynthesis IV (archaea)

1. RXN-9458.ce
   2 Fe2+ [extracellular] ⇌ 2 Fe2+ [cytosol]
Subsystem: iron reduction and absorption

1. SULFITE-REDUCTASE-FERREDOXIN-RXN, EC 1.8.7.1
   3 H2O + H2S + 6 Oxidized-ferredoxins ⇌ 6 H+ + Sulfite + 6 Reduced-ferredoxins  (cytosol)
Subsystem: assimilatory sulfate reduction II

1. RXN-1744
   H+ + 6 Glycolate → 4 H2O + 2 CO2 + Acetate + 2 Succinate  (cytosol)
Subsystem: glycolate degradation II